One subsystem of Path2Models BMID000000140486, a genome-scale metabolic model of Legionella pneumophila (strain Lens): 10 reactions and 14 genes.
The model assigns no subsystems; reactions are grouped by the KEGG pathway of their KEGG reaction, so a group may be only a fragment of its pathway. Arrows are two-way because the pipeline did not curate directions.

reaction | equation | compartment | EC | gene rule | PMID
(S)-3-Hydroxybutanoyl-CoA hydro-lyase | H2O + crotonoyl-CoA(4-) <=> (S)-3-hydroxybutanoyl-CoA(4-) | intracellular | 4.2.1.-, 4.2.1.116, 4.2.1.17, 4.2.1.55 | lpl1429 or lpl0901 | -
(S)-3-Hydroxybutanoyl-CoA:NAD+ oxidoreductase | H(+) + NADH(2-) + acetoacetyl-CoA(4-) <=> (S)-3-hydroxybutanoyl-CoA(4-) + NAD(+) | intracellular | 1.1.1.157, 1.1.1.211, 1.1.1.35 | lpl1305 or lpl1429 or lpl1912 | -
4-Trimethylammoniobutanal:NAD+ 1-oxidoreductase | H2O + NAD(+) + 4-trimethylammoniobutanal <=> 2 H(+) + NADH(2-) + 4-(trimethylammonio)butanoate | intracellular | 1.2.1.3, 1.2.1.47 | lpl1304 | -
Butanoyl-CoA:(acceptor) 2,3-oxidoreductase | H(+) + NADH(2-) + crotonoyl-CoA(4-) <=> butanoyl-CoA + NAD(+) | intracellular | 1.3.1.44, 1.3.8.1, 1.3.99.2 | lpl0900 or lpl1690 | -
Acetyl-CoA:acetyl-CoA C-acetyltransferase | CoA + acetoacetyl-CoA(4-) <=> 2 acetyl-CoA(4-) | intracellular | 2.3.1.16, 2.3.1.9 | lpl1428 or lpl1789 | -
D-Lysine:2-oxocarboxylate aminotransferase | a 2-oxocarboxylate + D-lysinium(1+) <=> a D-amino acid + 6-amino-2-oxohexanoic acid zwitterion | intracellular | 2.6.1.21 | lpl1516 | -
2-Oxoadipate:lipoamde 2-oxidoreductase(decarboxylating and acceptor-succinylating) | 2 H(+) + 2-oxoadipate(2-) + Enzyme N6-(lipoyl)lysine <=> CO(2) + [Dihydrolipoyllysine-residue succinyltransferase] S-glutaryldihydrolipoyllysine | intracellular | 1.2.4.2 | lpl0578 | -
Glutaryl-CoA:dihydrolipoamide S-succinyltransferase | dihydrolipoylprotein + glutaryl-CoA(5-) <=> CoA + [Dihydrolipoyllysine-residue succinyltransferase] S-glutaryldihydrolipoyllysine | intracellular | 2.3.1.61 | lpl0579 | -
Glutaryl-CoA:(acceptor) 2,3-oxidoreductase (decarboxylating) | CO(2) + crotonoyl-CoA(4-) + a reduced electron-transfer flavoprotein <=> Electron-transferring flavoprotein + glutaryl-CoA(5-) | intracellular | 1.3.8.6, 1.3.99.7 | lpl2502 | -
L-lysine,NADPH:oxygen oxidoreductase (6-hydroxylating) | H2O + N(6)-hydroxy-L-lysine zwitterion + NADP(+) <=> dioxygen + NADPH + L-lysinium(1+) | intracellular | 1.14.13.59 | lpl1946 | -

Subsystem: Lysine degradation